Pathway: Amino sugar and nucleotide sugar metabolism - Corynebacterium glutamicum ATCC 21831
KEGG pathway cgj00520
Organism: Corynebacterium glutamicum ATCC 21831 (Prokaryotes > Bacteria > Actinomycetota > Corynebacterium)
Projected from a reference pathway through KEGG orthologs, so not all of it need apply to this organism.
Class: Metabolism > Glycan biosynthesis and metabolism

[UDP-MurNAc biosynthesis, Fru-6P => UDP-MurNAc (module M00995, complete in this genome)]
(1) D-Fructose 6-phosphate => D-Glucosamine 6-phosphate. L-Glutamine + D-Fructose 6-phosphate <=> L-Glutamate + D-Glucosamine 6-phosphate (R00768, EC 2.6.1.16). Catalysed by glutamine---fructose-6-phosphate transaminase (isomerizing): AR0_10855.
(2) D-Glucosamine 6-phosphate <=> alpha-D-Glucosamine 1-phosphate. alpha-D-Glucosamine 1-phosphate <=> D-Glucosamine 6-phosphate (R02060, EC 5.4.2.10). Catalysed by phosphoglucosamine mutase: AR0_03520.
(3) alpha-D-Glucosamine 1-phosphate => N-Acetyl-alpha-D-glucosamine 1-phosphate. Acetyl-CoA + alpha-D-Glucosamine 1-phosphate <=> CoA + N-Acetyl-alpha-D-glucosamine 1-phosphate (R05332, EC 2.3.1.157). Catalysed by bifunctional UDP-N-acetylglucosamine pyrophosphorylase / glucosamine-1-phosphate N-acetyltransferase: glmU (AR0_05270).
(4) N-Acetyl-alpha-D-glucosamine 1-phosphate => UDP-N-acetyl-alpha-D-glucosamine. UTP + N-Acetyl-alpha-D-glucosamine 1-phosphate <=> Diphosphate + UDP-N-acetyl-alpha-D-glucosamine (R00416, EC 2.7.7.23). Catalysed by bifunctional UDP-N-acetylglucosamine pyrophosphorylase / glucosamine-1-phosphate N-acetyltransferase: glmU.
(5) UDP-N-acetyl-alpha-D-glucosamine => UDP-N-acetyl-3-(1-carboxyvinyl)-D-glucosamine. Phosphoenolpyruvate + UDP-N-acetyl-alpha-D-glucosamine <=> UDP-N-acetyl-3-(1-carboxyvinyl)-D-glucosamine + Orthophosphate (R00660, EC 2.5.1.7). Catalysed by UDP-N-acetylglucosamine 1-carboxyvinyltransferase: AR0_12285.
(6) UDP-N-acetyl-3-(1-carboxyvinyl)-D-glucosamine => UDP-N-acetylmuramate. UDP-N-acetylmuramate + NAD+ <=> UDP-N-acetyl-3-(1-carboxyvinyl)-D-glucosamine + NADH + H+ (R03191, EC 1.3.1.98). Catalysed by UDP-N-acetylmuramate dehydrogenase: murB (AR0_02540). Alternatively: UDP-N-acetylmuramate + NADP+ <=> UDP-N-acetyl-3-(1-carboxyvinyl)-D-glucosamine + NADPH + H+ (R03192, EC 1.3.1.98). Catalysed by UDP-N-acetylmuramate dehydrogenase: murB.

[UDP-Glc biosynthesis, Glc => UDP-Glc (module M00549, complete in this genome)]
(1) alpha-D-Glucose => alpha-D-Glucose 6-phosphate. ATP + alpha-D-Glucose <=> ADP + alpha-D-Glucose 6-phosphate (R01786, EC 2.7.1.2). Catalysed by glucokinase: AR0_10385, AR0_12845. Alternatively: Polyphosphate + alpha-D-Glucose <=> Polyphosphate + alpha-D-Glucose 6-phosphate (R02189, EC 2.7.1.63). Catalysed by polyphosphate glucokinase: AR0_08990.
(2) alpha-D-Glucose 6-phosphate <=> D-Glucose 1-phosphate. D-Glucose 1-phosphate <=> alpha-D-Glucose 6-phosphate (R00959, EC 5.4.2.2). Catalysed by phosphoglucomutase: AR0_12200.
(3) D-Glucose 1-phosphate <=> UDP-glucose. UTP + D-Glucose 1-phosphate <=> Diphosphate + UDP-glucose (R00289, EC 2.7.7.9). Catalysed by UTP--glucose-1-phosphate uridylyltransferase: AR0_04965.

[GDP-Man biosynthesis, Fru-6P => GDP-Man (module M01000, complete in this genome)]
(1) D-Fructose 6-phosphate <=> D-Mannose 6-phosphate. D-Mannose 6-phosphate <=> D-Fructose 6-phosphate (R00772, EC 5.3.1.8). Catalysed by mannose-6-phosphate isomerase: AR0_02295.
(2) D-Mannose 6-phosphate <=> D-Mannose 1-phosphate (R01818, EC 5.4.2.8). Catalysed by phosphomannomutase: manB (AR0_02210), AR0_04020, manB (AR0_04305).
(3) D-Mannose 1-phosphate <=> GDP-mannose. GTP + D-Mannose 1-phosphate <=> Diphosphate + GDP-mannose (R00885, EC 2.7.7.13). Catalysed by mannose-1-phosphate guanylyltransferase: AR0_04285.

[Further reactions]
- UDP-glucose => UDP-glucuronate. UDP-glucose + H2O + 2 NAD+ <=> UDP-glucuronate + 2 NADH + 2 H+ (R00286, EC 1.1.1.22). Catalysed by UDPglucose 6-dehydrogenase: AR0_13820.
- alpha-D-Galactose => alpha-D-Galactose 1-phosphate. ATP + alpha-D-Galactose <=> ADP + alpha-D-Galactose 1-phosphate (R01092, EC 2.7.1.6). Catalysed by galactokinase: AR0_10650.
- UDP-alpha-D-galactose <=> UDP-alpha-D-galactofuranose (R00505, EC 5.4.99.9). Catalysed by UDP-galactopyranose mutase: AR0_14025.
- D-Glucosamine 6-phosphate => D-Fructose 6-phosphate. D-Glucosamine 6-phosphate + H2O <=> D-Fructose 6-phosphate + Ammonia (R00765, EC 3.5.99.6). Catalysed by glucosamine-6-phosphate deaminase: AR0_12830.
- UDP-N-acetyl-alpha-D-glucosamine <=> UDP-N-acetyl-D-mannosamine (R00420, EC 5.1.3.14). Catalysed by UDP-N-acetylglucosamine 2-epimerase (non-hydrolysing): AR0_02330.
- N-Acetyl-D-mannosamine 6-phosphate <=> N-Acetyl-D-glucosamine 6-phosphate. N-Acetyl-D-glucosamine 6-phosphate <=> N-Acetyl-D-mannosamine 6-phosphate (R02087, EC 5.1.3.9). Catalysed by N-acylglucosamine-6-phosphate 2-epimerase: AR0_12850.
- N-Acetyl-D-glucosamine 6-phosphate => D-Glucosamine 6-phosphate. N-Acetyl-D-glucosamine 6-phosphate + H2O <=> D-Glucosamine 6-phosphate + Acetate (R02059, EC 3.5.1.25). Catalysed by N-acetylglucosamine-6-phosphate deacetylase: AR0_12835.
- Chitobiose => N-Acetyl-D-glucosamine. Chitobiose + H2O <=> 2 N-Acetyl-D-glucosamine (R00022, EC 3.2.1.52). Catalysed by beta-N-acetylhexosaminidase: AR0_13845.
- alpha-D-Glucose 6-phosphate <=> beta-D-Fructose 6-phosphate (R02740, EC 5.3.1.9). Catalysed by glucose-6-phosphate isomerase: AR0_04820.
- alpha-D-Glucose 6-phosphate <=> D-Fructose 6-phosphate (R13199, EC 5.3.1.9). Catalysed by glucose-6-phosphate isomerase: AR0_04820.
- D-Glucose 1-phosphate <=> ADP-glucose. ATP + D-Glucose 1-phosphate <=> Diphosphate + ADP-glucose (R00948, EC 2.7.7.27). Catalysed by glucose-1-phosphate adenylyltransferase: AR0_06090.
- D-Glucose 1-phosphate => dTDP-glucose. dTTP + D-Glucose 1-phosphate <=> Diphosphate + dTDP-glucose (R02328, EC 2.7.7.24). Catalysed by glucose-1-phosphate thymidylyltransferase: AR0_02030.
- UDP-L-arabinose <=> UDP-L-arabinofuranose (R09009, EC 5.4.99.9). Catalysed by UDP-galactopyranose mutase: AR0_14025.

[Modules complete in this genome]
- UDP-Glc biosynthesis, Glc => UDP-Glc (M00549)
- UDP-GlcNAc biosynthesis, prokaryotes, Fru-6P => UDP-GlcNAc (M00909)
- UDP-MurNAc biosynthesis, Fru-6P => UDP-MurNAc (M00995)
- UDP-Galf biosynthesis, UDP-Glc => UDP-Galf (M01004)
- GDP-Man biosynthesis, Fru-6P => GDP-Man (M01000)
